Organism: Saccharomyces cerevisiae S288C
Source: YMDB

## Proteins
Probable 1-acyl-sn-glycerol-3-phosphate acyltransferase (SLC1, YDL052C, P33333); Glycerol-3-phosphate O-acyltransferase 1 (GPT1, YBL011W, P32784); Glycerol-3-phosphate O-acyltransferase 2 (GPT2, YKR067W, P36148); Lysophospholipid acyltransferase (ALE1, YOR175C, Q08548); CDP-diacylglycerol--glycerol-3-phosphate 3-phosphatidyltransferase (PGS1, YCL004W, P25578); Phosphatidate cytidylyltransferase (CDS1, YBR029C, P38221); Cardiolipin synthase (CRD1, YDL142C, Q07560); Lipase 5 (TGL5, YOR081C, Q12043); Lipase 4 (TGL4, YKR089C, P36165); Phosphatidylglycerophosphatase GEP4, mitochondrial (GEP4, YHR100C, P38812); Taz1p (N1NWI7); Cld1p (N1P9W4); Mitochondrial distribution and morphology protein 35 (MDM35, YKL053C-A, O60200); Mitochondrial distribution and morphology protein 10 (MDM10, YAL010C, P18409); Maintenance of mitochondrial morphology protein 1 (MMM1, YLL006W, P41800); Mitochondrial distribution and morphology protein 34 (MDM34, YGL219C, P53083); Phosphatidate cytidylyltransferase, mitochondrial (TAM41, YGR046W, P53230); Protein UPS1, mitochondrial (UPS1, YLR193C, Q05776); Lysophosphatidic acid:oleoyl-CoA acyltransferase 1 (LOA1, YPR139C, Q06508); Mitochondrial distribution and morphology protein 12 (MDM12, YOL009C, Q92328)

## Metabolites
Coenzyme A; Glycerol 3-phosphate; Pyrophosphate; LPA(16:0/0:0); Cytidine triphosphate; Palmityl-CoA; Dihydroxyacetone phosphate; Cytidine monophosphate; NADPH; NADP; hexadec-2-enoyl-CoA; palmitoyl-CoA; hydron; water; phosphate; PA(16:0/16:1(9Z)); CL(14:1(11Z)/16:0/16:0/16:0); 1-MLCL(0:0/16:0/16:0/16:0); 2-MLCL(16:0/16:0/16:0/0:0); CDP-DG(14:1(11Z)/16:0); CDP-DG(16:0/16:0); PA(14:1(11Z)/16:0); PGP(14:1(11Z)/16:0); PG(14:1(11Z)/16:0); Glycerone phosphate

## Reactions of these enzymes among the pathway's metabolites
1. PA(14:1(11Z)/16:0) + Hydrogen Ion + Cytidine triphosphate => Pyrophosphate + CDP-DG(14:1(11Z)/16:0); enzyme: Phosphatidate cytidylyltransferase (CDS1), Phosphatidate cytidylyltransferase, mitochondrial (TAM41)
2. CDP-DG(14:1(11Z)/16:0) + Glycerol 3-phosphate => PGP(14:1(11Z)/16:0) + Hydrogen Ion + Cytidine monophosphate; enzyme: CDP-diacylglycerol--glycerol-3-phosphate 3-phosphatidyltransferase (PGS1)
3. PGP(14:1(11Z)/16:0) + Water => Phosphate + PG(14:1(11Z)/16:0); enzyme: Phosphatidylglycerophosphatase GEP4, mitochondrial (GEP4)
4. PG(14:1(11Z)/16:0) + CDP-DG(16:0/16:0) => Cytidine monophosphate + Hydrogen Ion + CL(14:1(11Z)/16:0/16:0/16:0); enzyme: Cardiolipin synthase (CRD1)
5. CL(14:1(11Z)/16:0/16:0/16:0) => 1-MLCL(0:0/16:0/16:0/16:0); enzyme: Cld1p (N1P9W4)
6. 2-MLCL(16:0/16:0/16:0/0:0) => CL(14:1(11Z)/16:0/16:0/16:0); enzyme: Taz1p (N1NWI7)

Pathway: Cardiolipin Biosynthesis CL(14:1(11Z)/16:0/16:0/16:0) (PW009969)